Lysine biosynthesis in Gottschalkia acidurici 9a
Subsystem of EMBL GEMs Gottschalkia acidurici 9a, a genome-scale metabolic model of Gottschalkia acidurici 9a. It holds 3 reactions and 1 gene.
The model file names no subsystems; reactions are grouped by the subsystem or pathway that their identifiers have in BiGG, VMH, KEGG or MetaCyc, so a group may be only a fragment of its pathway.

- Acetyl-CoA + H2O + 2,3,4,5-Tetrahydrodipicolinate -> CoA + N-Acetyl-L-2-amino-6-oxopimelate in the cytosol. L-2,3,4,5-tetrahydrodipicolinate N2-acetyltransferase (EC 2.3.1.89), no gene assigned.
- L-Glutamate + N-Acetyl-L-2-amino-6-oxopimelate <-> 2-Oxoglutarate + N6-Acetyl-LL-2,6-diaminoheptanedioate in the cytosol. E N-acetyl-L,L-diaminopimelate aminotransferase (EC 2.6.1.-), encoded by WP_014967991.1.
- H2O + N6-Acetyl-LL-2,6-diaminoheptanedioate <-> LL-2,6-Diaminoheptanedioate + Acetate in the cytosol. N-acetyl-L,L-diaminopimelate deacetylase (EC 3.5.1.47), no gene assigned.